KB18 (AGStecher/OMM12-Resource): S-methyl-5-thio-alpha-D-ribose 1-phosphate degradation III
Organism: Acutalibacter muris
3 reactions and 3 genes.

1. O-acetyl-L-homoserine:methanethiol 3-amino-3-carboxypropyltransferase, EC 2.5.1.49
   MTTL + O-Acetyl-L-homoserine -> H+ + L-Methionine + Acetate  (cytosol)
   Genes: QQR29007_1 or QQR29623_1
   KEGG R00651; MetaNetX MNXR95634

2. O-acetyl-L-homoserine:hydrogen sulfide S-(3-amino-3-carboxypropyl)transferase, EC 2.5.1.49
   O-Acetyl-L-homoserine + H2S -> Acetate + Homocysteine  (cytosol)
   Genes: QQR29007_1 or QQR29623_1
   KEGG R01287; MetaNetX MNXR95631

3. O3-acetyl-L-serine:thiosulfate 2-amino-2-carboxyethyltransferase (reducing, L-cysteine-forming), EC 2.5.1.49
   O-Acetyl-L-serine + H2S2O3 + trdrd -> H+ + Acetate + L-Cysteine + Sulfite + trdox  (cytosol)
   Genes: QQR28586_1 or QQR29007_1 or QQR29623_1
   KEGG R04859; MetaNetX MNXR95636

Genes: QQR29007_1, QQR29623_1, QQR28586_1